One subsystem of metaCycRxns (SysBioChalmers/RAVEN), a genome-scale metabolic model of an organism or community that the file does not name: 12 reactions.

1. ent-Copalyl-diphosphate lyase, EC 5.5.1.13
   Geranylgeranyl diphosphate → Copalyl diphosphate

2. Copalyl-diphosphate diphosphate-lyase (cyclizing), EC 4.2.3.29
   Copalyl diphosphate → (+)-Sandaracopimaradiene + PPi

3. OsDTC1, EC 4.2.3.28
   Copalyl diphosphate → 5beta,8alpha,9beta,10alpha,14beta-13-ethenyl-14-methylpodocarp-12-ene + PPi

4. OsKS5, EC 4.2.3.30
   Copalyl diphosphate → 5beta,9beta,10alpha,13alpha-pimara-8(14),15-diene + PPi

5. rxn04185, EC 5.5.1.14
   Geranylgeranyl diphosphate → syn-Copalyl diphosphate

6. 9alpha-Copalyl-diphosphate diphosphate-lyase (9beta-pimara-7,15-diene-forming), EC 4.2.3.35
   syn-Copalyl diphosphate → (-)-9beta-pimara-7,15-diene + PPi

7. 9alpha-Copalyl-diphosphate diphosphate-lyase (stemar-13-ene-forming), EC 4.2.3.33
   syn-Copalyl diphosphate → (4aS,6aS,9R,11aR,11bS)-4,4,8,11b-tetramethyl-1,2,3,4,4a,5,6,6a,9,10,11,11b-dodecahydro-9,11a-methanocyclohepta[a]naphthalene + PPi

8. 9alpha-Copalyl-diphosphate diphosphate-lyase [stemod-13(17)-ene-forming], EC 4.2.3.34
   syn-Copalyl diphosphate → (4aS,6aS,8S,11aR,11bS)-4,4,11b-trimethyl-9-methylenetetradecahydro-8,11a-methanocyclohepta[a]naphthalene + PPi

9. syn-stemod-13(17)-ene monooxygnease
   (4aS,6aS,8S,11aR,11bS)-4,4,11b-trimethyl-9-methylenetetradecahydro-8,11a-methanocyclohepta[a]naphthalene + O2 + Red-NADPH-Hemoprotein-Reductases → 9beta-stemod-13(17)-en-19-ol + Flavin + H2O
   Evidence: PMID 21175892

10. syn-stemod-13(17)-19-ol monooxygenase
   9beta-stemod-13(17)-en-19-ol + O2 + Red-NADPH-Hemoprotein-Reductases → 9beta-stemod-13(17)-en-19-al + Flavin + 2 H2O
   Evidence: PMID 21175892

11. syn-stemod-13(17)-en-19-al monooxygenase
   9beta-stemod-13(17)-en-19-al + O2 + Red-NADPH-Hemoprotein-Reductases → 9beta-stemod-13(17)-en-19-oate + Flavin + H2O
   Evidence: PMID 21175892

12. RXN-15437, EC 1.14.14.111
   (4aS,6aS,8S,11aR,11bS)-4,4,11b-trimethyl-9-methylenetetradecahydro-8,11a-methanocyclohepta[a]naphthalene + 3 O2 + 3 Red-NADPH-Hemoprotein-Reductases → 9beta-stemod-13(17)-en-19-oate + 3 Flavin + 4 H2O
   Evidence: PMID 21175892

Subsystem: diterpene phytoalexins precursors biosynthesis